One subsystem of blankName (saracardoso/Metabolic_Models), a genome-scale metabolic model of Homo sapiens: 30 reactions and 6 genes.

1. MAR02152, EC 2.3.1.85, 2.3.1.179
   acetyl-[ACP] + H+ + malonyl-[ACP] → [ACP] + acetoacetyl-[ACP] + CO2  (cytosol)
   Genes: OXSM or FASN
   Evidence: PMID 11750882, 4452359, 6137188, 7567999, 7834997, 8962082
   KEGG R04355; MetaNetX MNXR100912 Closed in the default model.

2. MAR02153, EC 2.3.1.85, 2.3.1.86, 1.1.1.100
   acetoacetyl-[ACP] + H+ + NADPH → (R)-3-hydroxybutanoyl-[ACP] + NADP+  (cytosol)
   Genes: FASN
   Evidence: PMID 11750882, 4452359, 6137188, 7567999, 7834997, 8962082
   KEGG R04533; MetaNetX MNXR94951 Closed in the default model.

3. MAR02154, EC 2.3.1.85, 4.2.1.59
   (R)-3-hydroxybutanoyl-[ACP] → but-2-enoyl-[ACP] + H2O  (cytosol)
   Genes: FASN
   Evidence: PMID 6137188, 8962082
   KEGG R04428; MetaNetX MNXR94886 Closed in the default model.

4. MAR02155, EC 2.1.3.85, 1.3.1.39
   but-2-enoyl-[ACP] + H+ + NADPH → butyryl-[ACP] + NADP+  (cytosol)
   Genes: PECR or MECR or FASN
   KEGG R04430; MetaNetX MNXR108884 Closed in the default model.

5. MAR02156, EC 2.3.1.85, 2.3.1.41, 2.3.1.179
   butyryl-[ACP] + H+ + malonyl-[ACP] → [ACP] + 3-oxohexanoyl-[ACP] + CO2  (cytosol)
   Genes: OXSM or FASN
   Evidence: PMID 11750882, 4452359, 6137188, 7567999, 7834997, 8962082
   KEGG R04952; MetaNetX MNXR109245 Closed in the default model.

6. MAR02157, EC 2.3.1.85, 2.3.1.86, 1.1.1.100
   3-oxohexanoyl-[ACP] + H+ + NADPH → D-3-hydroxyhexanoyl-[ACP] + NADP+  (cytosol)
   Genes: FASN
   Evidence: PMID 11750882, 4452359, 6137188, 7567999, 7834997, 8962082
   KEGG R04953; MetaNetX MNXR94952 Closed in the default model.

7. MAR02158, EC 2.3.1.85, 4.2.1.59
   D-3-hydroxyhexanoyl-[ACP] → (2E)-hexenoyl-[ACP] + H2O  (cytosol)
   Genes: FASN
   Evidence: PMID 7567999
   KEGG R04954; MetaNetX MNXR94887 Closed in the default model.

8. MAR02159, EC 2.3.1.85, 1.3.1.39
   (2E)-hexenoyl-[ACP] + H+ + NADPH → hexanoyl-[ACP] + NADP+  (cytosol)
   Genes: FASN
   Evidence: PMID 7567999
   Rhea 41833, 41832; KEGG R04956; MetaNetX MNXR109247 Closed in the default model.

9. MAR02160, EC 2.3.1.85, 2.3.1.41, 2.3.1.179
   H+ + hexanoyl-[ACP] + malonyl-[ACP] → [ACP] + 3-oxooctanoyl-[ACP] + CO2  (cytosol)
   Genes: OXSM or FASN
   Evidence: PMID 11750882, 4452359, 6137188, 7567999, 7834997, 8962082
   KEGG R04957; MetaNetX MNXR109248 Closed in the default model.

10. MAR02161, EC 2.3.1.85, 2.3.1.86, 1.1.1.100
   3-oxooctanoyl-[ACP] + H+ + NADPH → (R)-3-hydroxyoctanoyl-[ACP] + NADP+  (cytosol)
   Genes: FASN
   Evidence: PMID 11750882, 4452359, 6137188, 7567999, 7834997, 8962082
   KEGG R04536; MetaNetX MNXR94953 Closed in the default model.

11. MAR02162, EC 2.3.1.85, 4.2.1.59
   (R)-3-hydroxyoctanoyl-[ACP] → (2E)-octenoyl-[ACP] + H2O  (cytosol)
   Genes: FASN
   Evidence: PMID 7567999
   KEGG R04537; MetaNetX MNXR94888 Closed in the default model.

12. MAR02163, EC 2.3.1.85, 1.3.1.39
   (2E)-octenoyl-[ACP] + H+ + NADPH → NADP+ + octanoyl-[ACP]  (cytosol)
   Genes: FASN
   Evidence: PMID 7567999
   Rhea 41849, 41848; KEGG R04959; MetaNetX MNXR109250 Closed in the default model.

13. MAR02164, EC 2.3.1.85, 2.3.1.41, 2.3.1.179
   H+ + malonyl-[ACP] + octanoyl-[ACP] → [ACP] + 3-oxodecanoyl-[ACP] + CO2  (cytosol)
   Genes: OXSM or FASN
   Evidence: PMID 11750882, 4452359, 6137188, 7567999, 7834997, 8962082
   KEGG R04960; MetaNetX MNXR109251 Closed in the default model.

14. MAR02165, EC 2.3.1.85, 2.3.1.86, 1.1.1.100
   3-oxodecanoyl-[ACP] + H+ + NADPH → (R)-3-hydroxydecanoyl-[ACP] + NADP+  (cytosol)
   Genes: FASN
   Evidence: PMID 11750882, 4452359, 6137188, 7567999, 7834997, 8962082
   KEGG R04534; MetaNetX MNXR94941 Closed in the default model.

15. MAR02166, EC 2.3.1.85, 4.2.1.59
   (R)-3-hydroxydecanoyl-[ACP] → (2E)-decenoyl-[ACP] + H2O  (cytosol)
   Genes: FASN
   Evidence: PMID 7567999
   KEGG R04535; MetaNetX MNXR94876 Closed in the default model.

16. MAR02167, EC 2.3.1.85, 1.3.1.39
   (2E)-decenoyl-[ACP] + H+ + NADPH → decanoyl-[ACP] + NADP+  (cytosol)
   Genes: FASN
   Evidence: PMID 7567999
   Rhea 41865, 41864; KEGG R04962; MetaNetX MNXR109253 Closed in the default model.

17. MAR02168, EC 2.3.1.85, 2.3.1.41, 2.3.1.179
   decanoyl-[ACP] + H+ + malonyl-[ACP] → [ACP] + 3-oxododecanoyl-[ACP] + CO2  (cytosol)
   Genes: OXSM or FASN
   Evidence: PMID 11750882, 4452359, 6137188, 7567999, 7834997, 8962082
   KEGG R04963; MetaNetX MNXR109254 Closed in the default model.

18. MAR02169, EC 2.3.1.85, 2.3.1.86, 1.1.1.100
   3-oxododecanoyl-[ACP] + H+ + NADPH → D-3-hydroxydodecanoyl-[ACP] + NADP+  (cytosol)
   Genes: FASN
   Evidence: PMID 11750882, 4452359, 6137188, 7567999, 7834997, 8962082
   KEGG R04964; MetaNetX MNXR94942 Closed in the default model.

19. MAR02170, EC 2.3.1.85, 4.2.1.59
   D-3-hydroxydodecanoyl-[ACP] → (2E)-dodecenoyl-[ACP] + H2O  (cytosol)
   Genes: FASN
   Evidence: PMID 7567999
   KEGG R04965; MetaNetX MNXR94877 Closed in the default model.

20. MAR02171, EC 2.3.1.85, 1.3.1.39
   (2E)-dodecenoyl-[ACP] + H+ + NADPH → dodecanoyl-[ACP] + NADP+  (cytosol)
   Genes: FASN
   Evidence: PMID 7567999
   Rhea 41881, 41880; KEGG R04725; MetaNetX MNXR109081 Closed in the default model.

21. MAR02173, EC 2.3.1.85, 2.3.1.41, 2.3.1.179
   dodecanoyl-[ACP] + H+ + malonyl-[ACP] → [ACP] + 3-oxotetradecanoyl-[ACP] + CO2  (cytosol)
   Genes: OXSM or FASN
   Evidence: PMID 11750882, 4452359, 6137188, 7567999, 7834997, 8962082
   KEGG R04726; MetaNetX MNXR109082 Closed in the default model.

22. MAR02174, EC 2.3.1.85, 2.3.1.86, 1.1.1.100
   3-oxotetradecanoyl-[ACP] + H+ + NADPH → HMA + NADP+  (cytosol)
   Genes: FASN
   Evidence: PMID 11750882, 4452359, 6137188, 7567999, 7834997, 8962082
   KEGG R04566; MetaNetX MNXR94944 Closed in the default model.

23. MAR02175, EC 2.3.1.85, 4.2.1.59
   HMA → (2E)-tetradecenoyl-[ACP] + H2O  (cytosol)
   Genes: FASN
   Evidence: PMID 7567999
   KEGG R04568; MetaNetX MNXR94879 Closed in the default model.

24. MAR02176, EC 2.3.1.85, 1.3.1.39
   (2E)-tetradecenoyl-[ACP] + H+ + NADPH → NADP+ + tetradecanoyl-[ACP]  (cytosol)
   Genes: FASN
   Evidence: PMID 7567999
   Rhea 41897, 41896; KEGG R04967; MetaNetX MNXR109256 Closed in the default model.

25. MAR02178, EC 2.3.1.85, 2.3.1.41, 2.3.1.179
   H+ + malonyl-[ACP] + tetradecanoyl-[ACP] → [ACP] + 3-oxohexadecanoyl-[ACP] + CO2  (cytosol)
   Genes: OXSM or FASN
   Evidence: PMID 11750882, 4452359, 6137188, 7567999, 7834997, 8962082
   KEGG R04968; MetaNetX MNXR109257 Closed in the default model.

26. MAR02179, EC 2.3.1.85, 2.3.1.86, 1.1.1.100
   3-oxohexadecanoyl-[ACP] + H+ + NADPH → (R)-3-hydroxypalmitoyl-[ACP] + NADP+  (cytosol)
   Genes: FASN
   Evidence: PMID 11750882, 4452359, 6137188, 7567999, 7834997, 8962082
   KEGG R04543; MetaNetX MNXR94946 Closed in the default model.

27. MAR02180, EC 2.3.1.85, 4.2.1.59
   (R)-3-hydroxypalmitoyl-[ACP] → (2E)-hexadecenoyl-[ACP] + H2O  (cytosol)
   Genes: FASN
   Evidence: PMID 7567999
   KEGG R04544; MetaNetX MNXR94881 Closed in the default model.

28. MAR02181, EC 2.3.1.85, 1.3.1.39
   (2E)-hexadecenoyl-[ACP] + H+ + NADPH → hexadecanoyl-[ACP] + NADP+  (cytosol)
   Genes: FASN
   Evidence: PMID 7567999
   Rhea 41913, 41912; KEGG R04970; MetaNetX MNXR109259 Closed in the default model.

29. MAR04156, EC 6.4.1.2
   acetyl-CoA + ATP + HCO3- → ADP + H+ + malonyl-CoA + Pi  (cytosol)
   Genes: ACACB or ACACA
   Evidence: PMID 7732023, 16854592, 18455495, 10677481, 16721829, 17126822, 235695, 24055, 6116153, 6116159, 6116163, 6138355, 7732023, 9099716
   Rhea 11309, 11308; KEGG R00742; MetaNetX MNXR95219

30. MAR04295, EC 6.4.1.2
   acetyl-CoA + ATP + HCO3- → ADP + H+ + malonyl-CoA + Pi  (mitochondria)
   Genes: ACACB
   Evidence: PMID 10677481, 16721829, 17126822, 235695, 24055, 6116153, 6116159, 6116163, 6138355, 7732023, 9099716
   Rhea 11309, 11308; KEGG R00742; MetaNetX MNXR95219 Closed in the default model.

Genes: OXSM, FASN, PECR, MECR, ACACB, ACACA

Subsystem: Fatty acid biosynthesis (even-chain)